m9-EX_glc_e:3.72-EX_fru_e:0.66Context_Model (extrevaro/e-merlin): Purine and Pyrimidine Biosynthesis
Organism: Pseudomonas putida KT2440
23 reactions and 20 genes.
The model file names no subsystems; reactions are grouped by the subsystem or pathway that their identifiers have in BiGG, VMH, KEGG or MetaCyc, so a group may be only a fragment of its pathway.

1. Aspartate carbamoyltransferase (ASPCT), EC 2.1.3.2
   L-Aspartate + Carbamoyl phosphate -> N-Carbamoyl-L-aspartate + H+ + Phosphate  (cytosol)
   Genes: PP_4998 and PP_4999

2. Dihydroorotase (DHORTS), EC 3.5.2.3
   (S)-Dihydroorotate + H2O <-> N-Carbamoyl-L-aspartate + H+  (cytosol)
   Genes: PP_1086

3. CTP synthase (glutamine) (CTPS2), EC 6.3.4.2
   ATP C10H12N5O13P3 + L-Glutamine + H2O + UTP C9H11N2O15P3 -> ADP C10H12N5O10P2 + CTP C9H12N3O14P3 + L-Glutamate + 2 H+ + Phosphate  (cytosol)
   Genes: PP_1610

4. Dihydoorotic acid dehydrogenase (quinone8) (DHORD2)
   (S)-Dihydroorotate + Ubiquinone-8 -> Orotate C5H3N2O4 + Ubiquinol-8  (cytosol)
   Genes: PP_2095

5. Orotate phosphoribosyltransferase (ORPT), EC 2.4.2.10
   Orotidine 5'-phosphate + Diphosphate <-> Orotate C5H3N2O4 + 5-Phospho-alpha-D-ribose 1-diphosphate  (cytosol)
   Genes: PP_5291

6. Glutamine phosphoribosyldiphosphate amidotransferase (GLUPRT), EC 2.4.2.14
   L-Glutamine + H2O + 5-Phospho-alpha-D-ribose 1-diphosphate -> L-Glutamate + Diphosphate + 5-Phospho-beta-D-ribosylamine  (cytosol)
   Genes: PP_2000

7. Phosphoribosylglycinamide formyltransferase (GARFT), EC 2.1.2.2
   10-Formyltetrahydrofolate + N1-(5-Phospho-D-ribosyl)glycinamide <-> N2-Formyl-N1-(5-phospho-D-ribosyl)glycinamide + H+ + 5,6,7,8-Tetrahydrofolate  (cytosol)
   Genes: PP_1664

8. Phosphoribosylformylglycinamidine synthase (PRFGS), EC 6.3.5.3
   ATP C10H12N5O13P3 + N2-Formyl-N1-(5-phospho-D-ribosyl)glycinamide + L-Glutamine + H2O -> ADP C10H12N5O10P2 + 2-(Formamido)-N1-(5-phospho-D-ribosyl)acetamidine + L-Glutamate + H+ + Phosphate  (cytosol)
   Genes: PP_1037

9. Phosphoribosylaminoimidazole synthase (PRAIS), EC 6.3.3.1
   ATP C10H12N5O13P3 + 2-(Formamido)-N1-(5-phospho-D-ribosyl)acetamidine -> ADP C10H12N5O10P2 + 5-amino-1-(5-phospho-D-ribosyl)imidazole + 2 H+ + Phosphate  (cytosol)
   Genes: PP_1665

10. Phosphoribosylaminoimidazole carboxylase (AIRC2), EC 6.3.4.18
   5-amino-1-(5-phospho-D-ribosyl)imidazole + ATP C10H12N5O13P3 + Bicarbonate -> 5-phosphoribosyl-5-carboxyaminoimidazole + ADP C10H12N5O10P2 + H+ + Phosphate  (cytosol)
   Genes: PP_5335

11. Phosphoribosylaminoimidazole carboxylase (mutase rxn) (AIRC3), EC 5.4.99.18
   5-amino-1-(5-phospho-D-ribosyl)imidazole-4-carboxylate <-> 5-phosphoribosyl-5-carboxyaminoimidazole  (cytosol)
   Genes: PP_5336

12. Phosphoribosylaminoimidazolecarboxamide formyltransferase (AICART), EC 2.1.2.3
   10-Formyltetrahydrofolate + 5-Amino-1-(5-Phospho-D-ribosyl)imidazole-4-carboxamide <-> 5-Formamido-1-(5-phospho-D-ribosyl)imidazole-4-carboxamide + 5,6,7,8-Tetrahydrofolate  (cytosol)
   Genes: PP_4822

13. IMP cyclohydrolase (IMPC), EC 2.1.2.3, 3.5.4.10
   IMP C10H11N4O8P + H2O <-> 5-Formamido-1-(5-phospho-D-ribosyl)imidazole-4-carboxamide  (cytosol)
   Genes: PP_4822

14. GAR transformylase-T (GART), EC 2.1.2, 2.1.2.-
   ATP C10H12N5O13P3 + Formate + N1-(5-Phospho-D-ribosyl)glycinamide -> ADP C10H12N5O10P2 + N2-Formyl-N1-(5-phospho-D-ribosyl)glycinamide + H+ + Phosphate  (cytosol)
   Genes: PP_1457

15. IMP dehydrogenase (IMPD), EC 1.1.1.205
   IMP C10H11N4O8P + H2O + NAD+ -> H+ + NADH + Xanthosine 5'-phosphate  (cytosol)
   Genes: PP_1031

16. GMP synthase (GMPS2), EC 6.3.5.2
   ATP C10H12N5O13P3 + L-Glutamine + H2O + Xanthosine 5'-phosphate -> AMP C10H12N5O7P + L-Glutamate + 2 H+ + GMP C10H12N5O8P + Diphosphate  (cytosol)
   Genes: PP_1032

17. Orotidine-5'-phosphate decarboxylase (OMPDC), EC 4.1.1.23
   H+ + Orotidine 5'-phosphate -> CO2 + UMP C9H11N2O9P  (cytosol)
   Genes: PP_1815

18. Phosphoribosylaminoimidazolesuccinocarboxamide synthase (PRASCSi_copy1), EC 6.3.2.6
   5-amino-1-(5-phospho-D-ribosyl)imidazole-4-carboxylate + ATP C10H12N5O13P3 + L-Aspartate -> (S)-2-[5-Amino-1-(5-phospho-D-ribosyl)imidazole-4-carboxamido]succinate + ADP C10H12N5O10P2 + H+ + Phosphate  (cytosol)
   Genes: PP_1240

19. Adenylosuccinate lyase (ADSL2r), EC 4.3.2.2
   (S)-2-[5-Amino-1-(5-phospho-D-ribosyl)imidazole-4-carboxamido]succinate <-> 5-Amino-1-(5-Phospho-D-ribosyl)imidazole-4-carboxamide + Fumarate  (cytosol)
   Genes: PP_4016

20. Fumarate dependent DHORD (DHORDfum), EC 1.3.98.1
   Fumarate + (S)-Dihydroorotate -> Orotate C5H3N2O4 + Succinate  (cytosol)
   Genes: PP_2095

21. Adenylsuccinate lyase (ADSL1r), EC 4.3.2.2
   N6-(1,2-Dicarboxyethyl)-AMP <-> AMP C10H12N5O7P + Fumarate  (cytosol)
   Genes: PP_4016

22. Phosphoribosylaminoimidazolesuccinocarboxamide synthase (PRASCSi_copy2), EC 6.3.2.6
   5-amino-1-(5-phospho-D-ribosyl)imidazole-4-carboxylate + ATP C10H12N5O13P3 + L-Aspartate -> (S)-2-[5-Amino-1-(5-phospho-D-ribosyl)imidazole-4-carboxamido]succinate + ADP C10H12N5O10P2 + H+ + Phosphate  (cytosol)
   Genes: PP_1240

23. Adenylosuccinate synthase (ADSS), EC 6.3.4.4
   L-Aspartate + IMP C10H11N4O8P + GTP C10H12N5O14P3 -> N6-(1,2-Dicarboxyethyl)-AMP + GDP C10H12N5O11P2 + 2 H+ + Phosphate  (cytosol)
   Genes: PP_4889